# De Novo Triacylglycerol Biosynthesis TG(16:0/18:2(9Z,12Z)/22:5(4Z,7Z,10Z,13Z,16Z)) (SMP0017964, PW018839)

Organism: Homo sapiens
Category: Metabolic

## Description
A triglyceride (TG, triacylglycerol, TAG, or triacylglyceride) is an ester derived from glycerol and three fatty acids. Triglycerides are the main constituents of body fat in humans and other animals, as well as vegetable fat. They are also present in the blood to enable the bidirectional transference of adipose fat and blood glucose from the liver, and are a major component of human skin oils. (Wikipedia) De novo biosynthesis of triglycerides is also known as the phosphatidic acid pathway, and it is mainly associated with the liver and adipose tissue. All membrane-localized enzymes are coloured dark green in the image. First, dihydroxyacetone phosphate (or glycerone phosphate) from glycolysis is used by the cytosolic enzyme glycerol-3-phosphate dehydrogenase [NAD(+)] to synthesize sn-glycerol 3-phosphate. Second, the mitochondrial outer membrane enzyme glycerol-3-phosphate acyltransferase esterifies an acyl-group to the sn-1 position of sn-glycerol 3-phosphate to form 1-acyl-sn-glycerol 3-phosphate (lysophosphatidic acid or LPA). The next three steps are localized to the endoplasmic reticulum membrane. The enzyme 1-acyl-sn-glycerol-3-phosphate acyltransferase converts LPA into phosphatidic acid (1,2-diacyl-sn-glycerol 3-phosphate) by esterifying an acyl-group to the sn-2 position of the glycerol backbone. Next, magnesium-dependent phosphatidate phosphatase catalyzes the conversion of phosphatidic acid into diacylglycerol. Last, the enzyme diacylglycerol O-acyltransferase synthesizes triacylglycerol from diacylglycerol and a fatty acyl-CoA.

## Proteins
1-acyl-sn-glycerol-3-phosphate acyltransferase alpha (AGPAT1, Q99943); Diacylglycerol O-acyltransferase 1 (DGAT1, O75907); Glycerol-3-phosphate acyltransferase 1, mitochondrial (GPAM, Q9HCL2); Glycerol-3-phosphate dehydrogenase [NAD(+)], cytoplasmic (GPD1, P21695); Phosphatidate phosphatase LPIN1 (LPIN1, Q14693)

## Metabolites
Coenzyme A; DG(16:0/18:2(9Z,12Z)/0:0); Dihydroxyacetone phosphate; Glycerol 3-phosphate; Hydrogen Ion; LPA(16:0/0:0); Linoleoyl-CoA; NAD; NADH; Osbondoyl-CoA; PA(16:0/18:2(9Z,12Z)); Palmityl-CoA; Phosphate; TG(16:0/18:2(9Z,12Z)/22:5(4Z,7Z,10Z,13Z,16Z)); Water

## Steps
1. NADH + Dihydroxyacetone phosphate + Hydrogen Ion => NAD + Glycerol 3-phosphate; catalysed by Glycerol-3-phosphate dehydrogenase [NAD(+)], cytoplasmic (GPD1)
2. Palmityl-CoA + Glycerol 3-phosphate => Coenzyme A + LPA(16:0/0:0); catalysed by Glycerol-3-phosphate acyltransferase 1, mitochondrial (GPAM)
3. Linoleoyl-CoA + LPA(16:0/0:0) => Coenzyme A + PA(16:0/18:2(9Z,12Z)); catalysed by 1-acyl-sn-glycerol-3-phosphate acyltransferase alpha (AGPAT1)
4. Water + PA(16:0/18:2(9Z,12Z)) => DG(16:0/18:2(9Z,12Z)/0:0) + Phosphate; catalysed by Phosphatidate phosphatase LPIN1 (LPIN1)
5. Osbondoyl-CoA + DG(16:0/18:2(9Z,12Z)/0:0) => Coenzyme A + TG(16:0/18:2(9Z,12Z)/22:5(4Z,7Z,10Z,13Z,16Z)); catalysed by Diacylglycerol O-acyltransferase 1 (DGAT1)

## Linked pathways
Glycolysis via Dihydroxyacetone phosphate

## References
PMID 18238778, PMID 21873652, PMID 16214399, PMID 8944226, PMID 24549054, PMID 7772607, PMID 14702039, PMID 17974005